Beta-alanine metabolism in Staphylococcus aureus ST228 10388
Subsystem of AGORA2 Staphylococcus aureus ST228 10388, a genome-scale metabolic model of Staphylococcus aureus ST228 10388, version 2.01. It holds 4 reactions and 3 genes.

1. Aminobutyraldehyde Dehydrogenase (ABUTD), EC 1.2.1.-, 1.2.1.19, 1.2.1.3
   4-Aminobutanal + H2O + NAD+ -> 4-Aminobutanoate + 2 H+ + NADH  (cytosol)
   Genes: Staphylococcus_aureus_ST228_10388__.RAST.CDS.1788 or Staphylococcus_aureus_ST228_10388__.RAST.CDS.1960
   Rhea 19108; KEGG R02549; MetaNetX MNXR95191

2. 4-Aminobutyraldehyde:nad[c]+ oxidoreductase (ABUTR), EC 1.2.1.3
   4-Aminobutanal + H2O + NADP+ <-> 4-Aminobutanoate + 2 H+ + NADPH  (cytosol)
   Genes: Staphylococcus_aureus_ST228_10388__.RAST.CDS.1788 or Staphylococcus_aureus_ST228_10388__.RAST.CDS.1960
   MetaNetX MNXR14923

3. Aspartate 1-Decarboxylase (ASP1DC), EC 4.1.1.11, 4.1.1.15
   L-aspartate + H+ -> beta-alanine + CO2  (cytosol)
   Genes: 1075076.3.2439.peg
   Rhea 19500; KEGG R00489; MetaNetX MNXR96077

4. Beta-Aminopropion Aldehyde:NAD+ Oxidoreductase (BAMPPALDOX)
   beta-Aminopropion aldehyde + H2O + NAD+ -> beta-alanine + 2 H+ + NADH  (cytosol)
   Genes: Staphylococcus_aureus_ST228_10388__.RAST.CDS.1788 or Staphylococcus_aureus_ST228_10388__.RAST.CDS.1960
   MetaNetX MNXR95891

Genes: Staphylococcus_aureus_ST228_10388__.RAST.CDS.1788, Staphylococcus_aureus_ST228_10388__.RAST.CDS.1960, 1075076.3.2439.peg